One subsystem of iECs_1301 (pascalaldo/bigg_models_data), a genome-scale metabolic model of an organism or community that the file does not name: 228 reactions and 179 genes (part 1 of 2).
The model file names no subsystems; reactions are grouped by the subsystem or pathway that their identifiers have in BiGG, VMH, KEGG or MetaCyc, so a group may be only a fragment of its pathway.

- apoprotein + CoA → acyl carrier protein + H+ + Adenosine 3',5'-bisphosphate in the cytosol. acyl-carrier protein synthase (EC 2.7.8.7), encoded by ECs4342 or ECs3429.
- chorismate + L-Glutamine → 4-amino-4-deoxychorismate + L-Glutamate in the cytosol. 4-amino-4-deoxychorismate synthase (EC 2.6.1.85), encoded by ECs4211 and ECs2521.
- 4-amino-4-deoxychorismate → 4-Aminobenzoate + H+ + Pyruvate in the cytosol. 4-aminobenzoate synthase (EC 4.1.3.38), encoded by ECs1474.
- 4-Aminobenzoate + 6-hydroxymethyl-dihydropterin pyrophosphate → Dihydropteroate + Diphosphate in the cytosol. dihydropteroate synthase (EC 2.5.1.15), encoded by ECs4056.
- ATP + Dihydropteroate + L-Glutamate → ADP + 7,8-Dihydrofolate + H+ + Phosphate in the cytosol. dihydrofolate synthase (EC 6.3.2.12, 6.3.2.17), encoded by ECs3199.
- 7,8-Dihydrofolate + H+ + NADPH ⇌ NADP+ + 5,6,7,8-Tetrahydrofolate in the cytosol. dihydrofolate reductase (EC 1.5.1.3), encoded by ECs2312 or ECs0051.
- Glyceraldehyde 3-phosphate + H+ + Pyruvate → CO2 + 1-deoxy-D-xylulose 5-phosphate in the cytosol. 1-deoxy-D-xylulose 5-phosphate synthase (EC 2.2.1.7), encoded by ECs0474.
- 1-deoxy-D-xylulose 5-phosphate + H+ + NADPH → 2-C-methyl-D-erythritol 4-phosphate + NADP+ in the cytosol. 1-deoxy-D-xylulose reductoisomerase (EC 1.1.1.267), encoded by ECs0175.
- 2-C-methyl-D-erythritol 4-phosphate + CTP + H+ → 4-(cytidine 5'-diphospho)-2-C-methyl-D-erythritol + Diphosphate in the cytosol. 2-C-methyl-D-erythritol 4-phosphate cytidylyltransferase (EC 2.7.7.60), encoded by ECs3601.
- 4-(cytidine 5'-diphospho)-2-C-methyl-D-erythritol + ATP → 2-phospho-4-(cytidine 5'-diphospho)-2-C-methyl-D-erythritol + ADP + H+ in the cytosol. 4-(cytidine 5'-diphospho)-2-C-methyl-D-erythritol kinase (EC 2.7.1.148), encoded by ECs1713.
- 2-phospho-4-(cytidine 5'-diphospho)-2-C-methyl-D-erythritol → 2-C-methyl-D-erythritol 2,4-cyclodiphosphate + CMP in the cytosol. 2-C-methyl-D-erythritol 2,4-cyclodiphosphate synthase (EC 4.6.1.12), encoded by ECs3600.
- 2-C-methyl-D-erythritol 2,4-cyclodiphosphate + 2 Flavodoxin reduced + H+ → 2 flavodoxin semi oxidized + 1-hydroxy-2-methyl-2-(E)-butenyl 4-diphosphate + H2O in the cytosol. 2C-methyl-D-erythritol 2,4 cyclodiphosphate dehydratase, encoded by (ECs3767 and ECs3377) or (ECs0715 and ECs3377).
- 1-hydroxy-2-methyl-2-(E)-butenyl 4-diphosphate + H+ + NADH → Dimethylallyl diphosphate + H2O + NAD+ in the cytosol. 1-hydroxy-2-methyl-2-(E)-butenyl 4-diphosphate reductase (dmpp) (EC 1.17.1.2), encoded by ECs0032.
- Dimethylallyl diphosphate + Isopentenyl diphosphate → Geranyl diphosphate + Diphosphate in the cytosol. dimethylallyltranstransferase (EC 2.5.1.1), encoded by ECs0475.
- Geranyl diphosphate + Isopentenyl diphosphate → Farnesyl diphosphate + Diphosphate in the cytosol. geranyltranstransferase (EC 2.5.1.10), encoded by ECs0475.
- Farnesyl diphosphate + H2O + Protoheme → Heme O + Diphosphate in the cytosol. Heme O synthase (EC 2.5.1.-), encoded by ECs0482.
- Farnesyl diphosphate + 5 Isopentenyl diphosphate → all-trans-Octaprenyl diphosphate + 5 Diphosphate in the cytosol. Octaprenyl pyrophosphate synthase (EC 2.5.1.90), encoded by ECs4066.
- 1,4-Dihydroxy-2-naphthoate + H+ + all-trans-Octaprenyl diphosphate → 2-Demethylmenaquinol 8 + CO2 + Diphosphate in the cytosol. 1,4-dihydroxy-2-naphthoate octaprenyltransferase (EC 2.5.1.74), encoded by ECs4857.
- 2-Demethylmenaquinol 8 + S-Adenosyl-L-methionine → S-Adenosyl-L-homocysteine + H+ + Menaquinol 8 in the cytosol. S-adenosylmethione:2-demthylmenaquinole methyltransferase (menaquinone 8) (EC 2.1.1.163), encoded by ECs4763.
- 4-Hydroxybenzoate + all-trans-Octaprenyl diphosphate → 3-Octaprenyl-4-hydroxybenzoate + Diphosphate in the cytosol. Hydroxybenzoate octaprenyltransferase (EC 2.5.1.39), encoded by ECs5023.
- 3-Octaprenyl-4-hydroxybenzoate + H+ → 2-Octaprenylphenol + CO2 in the cytosol. Octaprenyl-hydroxybenzoate decarboxylase (EC 4.1.1.98), encoded by ECs4771 and ECs3195.
- 2-Octaprenylphenol + 0.5 O2 → 2-Octaprenyl-6-hydroxyphenol in the cytosol. 2-Octaprenylphenol hydroxylase, encoded by ECs4765.
- 2-Octaprenyl-6-hydroxyphenol + S-Adenosyl-L-methionine → 2-Octaprenyl-6-methoxyphenol + S-Adenosyl-L-homocysteine + H+ in the cytosol. 2-octaprenyl-6-hydroxyphenol methylase (EC 2.1.1.222), encoded by ECs3115.
- 2-Octaprenyl-6-methoxyphenol + 0.5 O2 → 2-Octaprenyl-6-methoxy-1,4-benzoquinol in the cytosol. 2-octaprenyl-6-methoxyphenol hydroxylase, encoded by ECs3778.
- 2-Octaprenyl-6-methoxy-1,4-benzoquinol + S-Adenosyl-L-methionine → 2-Octaprenyl-3-methyl-6-methoxy- 1,4-benzoquinol + S-Adenosyl-L-homocysteine + H+ in the cytosol. 2-Octaprenyl-6-methoxy-benzoquinol methylase (EC 2.1.1.201), encoded by ECs4763.
- 2-Octaprenyl-3-methyl-6-methoxy- 1,4-benzoquinol + 0.5 O2 → 2-Octaprenyl-3-methyl-5-hydroxy-6-methoxy-1,4-benzoquinol in the cytosol. 2-Octaprenyl-3-methyl-6-methoxy-1,4-benzoquinol hydroxylase, encoded by ECs0700.
- 2-Octaprenyl-3-methyl-5-hydroxy-6-methoxy-1,4-benzoquinol + S-Adenosyl-L-methionine → S-Adenosyl-L-homocysteine + H+ + Ubiquinol-8 in the cytosol. 3-Dimethylubiquinonol 3-methyltransferase (EC 2.1.1.64), encoded by ECs3115.
- 2-Octaprenyl-3-methyl-6-methoxy- 1,4-benzoquinol + 2 ATP + 3 H2O + NAD+ → 2-Octaprenyl-3-methyl-5-hydroxy-6-methoxy-1,4-benzoquinol + 2 ADP + 3 H+ + NADH + 2 Phosphate in the cytosol. 2-Octaprenyl-3-methyl-6-methoxy-1,4-benzoquinol hydroxylase (anaerobic), no gene assigned.
- 2-Octaprenyl-6-methoxyphenol + 2 ATP + 3 H2O + NAD+ → 2-Octaprenyl-6-methoxy-1,4-benzoquinol + 2 ADP + 3 H+ + NADH + 2 Phosphate in the cytosol. 2-octaprenyl-6-methoxyphenol hydroxylase (anaerobic), no gene assigned.
- 2-Octaprenylphenol + 2 ATP + 3 H2O + NAD+ → 2-Octaprenyl-6-hydroxyphenol + 2 ADP + 3 H+ + NADH + 2 Phosphate in the cytosol. 2-Octaprenylphenol hydroxylase (anaerobic), no gene assigned.
- Farnesyl diphosphate + 8 Isopentenyl diphosphate → 8 Diphosphate + Undecaprenyl diphosphate in the cytosol. Undecaprenyl diphosphate synthase (EC 2.5.1, 2.5.1.31, 2.5.1.), encoded by ECs0176.
- Isopentenyl diphosphate ⇌ Dimethylallyl diphosphate in the cytosol. isopentenyl-diphosphate D-isomerase (EC 5.3.3.2), encoded by ECs3761.
- 1-hydroxy-2-methyl-2-(E)-butenyl 4-diphosphate + H+ + NADH → H2O + Isopentenyl diphosphate + NAD+ in the cytosol. 1-hydroxy-2-methyl-2-(E)-butenyl 4-diphosphate reductase (ipdp) (EC 1.17.1.2), encoded by ECs0032.
- 2-C-methyl-D-erythritol 2,4-cyclodiphosphate + NADH → 1-hydroxy-2-methyl-2-(E)-butenyl 4-diphosphate + H2O + NAD+ in the cytosol. 2C methyl D erythritol 2 4 cyclodiphosphate dehydratase, encoded by ECs3377.
- 1-deoxy-D-xylulose 5-phosphate + NAD+ + O-Phospho-4-hydroxy-L-threonine → CO2 + 2 H2O + H+ + NADH + Pyridoxine 5'-phosphate + Phosphate in the cytosol. Pyridoxine 5'-phosphate synthase, encoded by ECs0057 and ECs3430.
- NAD+ + Pyridoxine 5'-phosphate → H+ + NADH + Pyridoxal 5'-phosphate in the cytosol. pyridoxine 5'-phosphate oxidase (anaerboic, no gene assigned.
- D-Alanine + Pyridoxal 5'-phosphate → Pyridoxamine 5'-phosphate + Pyruvate in the cytosol. D-alanine transaminase, encoded by ECs3417 or ECs0956.
- H2O + Pyridoxamine 5'-phosphate → Phosphate + Pyridoxamine in the cytosol. hypothetical enyme (EC 3.1.3.74), no gene assigned.
- ATP + Pyridoxamine → ADP + H+ + Pyridoxamine 5'-phosphate in the cytosol. pyridoxamine kinase (EC 2.7.1.35), encoded by ECs3290.
- H2O + O2 + Pyridoxamine 5'-phosphate → Hydrogen peroxide + Ammonium + Pyridoxal 5'-phosphate in the cytosol. pyridoxamine 5'-phosphate oxidase (EC 1.4.3.5), encoded by ECs2347.
- L-Alanine + Pyridoxal 5'-phosphate → Pyridoxamine 5'-phosphate + Pyruvate in the cytosol. alanine transaminase, encoded by ECs0956 or ECs3417.
- H2O + Pyridoxal 5'-phosphate → Phosphate + Pyridoxal in the cytosol. Pyridoxal 5-phosphate phosphatase (EC 3.1.3.74), encoded by ECs0500 or ECs4756 or ECs0794.
- ATP + Pyridoxal → ADP + H+ + Pyridoxal 5'-phosphate in the cytosol. pyridoxal kinase (EC 2.7.1.35), encoded by ECs2345 or ECs3290.
- O2 + Pyridoxine 5'-phosphate → Hydrogen peroxide + Pyridoxal 5'-phosphate in the cytosol. pyridoxine 5'-phosphate oxidase (EC 1.4.3.5), encoded by ECs2347.
- H2O + Pyridoxine 5'-phosphate → Phosphate + Pyridoxine in the cytosol. Pyridoxine 5-phosphate phosphatase (EC 3.1.3.74), encoded by ECs0794.
- ATP + Pyridoxine → ADP + H+ + Pyridoxine 5'-phosphate in the cytosol. pyridoxine kinase (EC 2.7.1.35), encoded by ECs3290.
- ATP + dehydroglycine + 1-deoxy-D-xylulose 5-phosphate + H+ + IscS with bound sulfur + NADPH → 4-Methyl-5-(2-phosphoethyl)-thiazole + AMP + CO2 + 2 H2O + IscS sulfur acceptor protein + NADP+ + Diphosphate in the cytosol. thiazole phosphate synthesis, encoded by ECs3396 and ECs4915 and ECs4913 and ECs0477 and ECs5575.
- 2-Methyl-4-amino-5-hydroxymethylpyrimidine diphosphate + 4-Methyl-5-(2-phosphoethyl)-thiazole + H+ → Diphosphate + Thiamin monophosphate in the cytosol. thiamine-phosphate diphosphorylase (EC 2.5.1.3), encoded by ECs4916.
- ATP + Thiamin monophosphate → ADP + Thiamine diphosphate in the cytosol. thiamine-phosphate kinase (EC 2.7.4.16), encoded by ECs0470.
- H2O + Thiamine diphosphate → H+ + Phosphate + Thiamin monophosphate in the cytosol. thiamin pyrophosphatase (EC 3.6.1, 3.6.1.-, 3.6.1.15), encoded by ECs1606.
- ADP + H+ + Thiamine diphosphate → adenosine thiamine triphosphate + Phosphate in the cytosol. ThDP adenylyl transferase (EC 2.7.7), no gene assigned.
- L-Cysteine + IscS sulfur acceptor protein → L-Alanine + IscS with bound sulfur in the cytosol. ISC Cysteine desulfuration, encoded by ECs3396.
- L-Alanine + Pimeloyl-[acyl-carrier protein] → 8-Amino-7-oxononanoate + acyl carrier protein + CO2 in the cytosol. 8-amino-7-oxononanoate synthase (EC 2.3.1.47), encoded by ECs0854.
- 8-Amino-7-oxononanoate + S-Adenosyl-L-methionine ⇌ S-Adenosyl-4-methylthio-2-oxobutanoate + 7,8-Diaminononanoate in the cytosol. adenosylmethionine-8-amino-7-oxononanoate transaminase (EC 2.6.1.62), encoded by ECs0852.
- ATP + CO2 + 7,8-Diaminononanoate → ADP + Dethiobiotin + 3 H+ + Phosphate in the cytosol. dethiobiotin synthase (EC 6.3.3.3), encoded by ECs0856.
- [2Fe-2S] iron-sulfur cluster + S-Adenosyl-L-methionine + Dethiobiotin → [2Fe-1S] desulfurated iron-sulfur cluster + Biotin + 5'-Deoxyadenosine + H+ + L-Methionine in the cytosol. Biotin synthase, encoded by ECs0853.
- [2Fe-1S] desulfurated iron-sulfur cluster + IscS with bound sulfur + IscU scaffold protein → 4 H+ + IscS sulfur acceptor protein + IscU with bound [2Fe-2S] cluster in the cytosol. ISC [2Fe-2S] regeneration, encoded by ECs3396 and ECs3395.
- FADH2 + 2 Fe2+ + 2 IscS with bound sulfur + IscU with bound [2Fe-2S] cluster → FAD + 6 H+ + 2 IscS sulfur acceptor protein + IscU with two bound [2Fe-2S] clusters in the cytosol. ISC [2Fe-2S] Synthesis II, encoded by ECs4738 and ECs3396 and ECs3395.
- FADH2 + 2 H+ + IscU with two bound [2Fe-2S] clusters → FAD + IscU with bound [4Fe-4S] cluster in the cytosol. ISC [4Fe-4S] Reduction, encoded by ECs3395.
- 4 H+ + IscU with bound [4Fe-4S] cluster → [4Fe-4S] iron-sulfur cluster + IscU scaffold protein in the cytosol. ISC [4Fe-4S] Transfer, encoded by ECs3394 and ECs3395.
- 2 [4Fe-4S] iron-sulfur cluster + Hydrogen peroxide + 2 H+ → 2 [3Fe-4S] damaged iron-sulfur cluster + 2 Fe3+ + 2 H2O in the cytosol. iron-sulfur cluster damage (peroxide, spontaneous), spontaneous (no gene).
- [3Fe-4S] damaged iron-sulfur cluster + Fe2+ → [4Fe-4S] iron-sulfur cluster in the cytosol. iron-sulfur cluster repair, encoded by ECs5187.
- 2 [4Fe-4S] iron-sulfur cluster + 2 H+ + 2 Nitric oxide → 2 [3Fe-4S] damaged iron-sulfur cluster + 2 Fe3+ + H2O + Nitrous oxide in the cytosol. iron-sulfur cluster damage (nitrous oxide, spontaneous), spontaneous (no gene).
- FADH2 + 2 Fe3+ → FAD + 2 Fe2+ + 2 H+ in the cytosol. Fe(III) reduction, encoded by ECs4772.
- Fe2+ + Protoporphyrin → 2 H+ + Protoheme in the cytosol. Ferrochelatase (EC 4.99.1.1), encoded by ECs0528.
- FADH2 + 2 Fe2+ + 2 IscS with bound sulfur + IscU scaffold protein → FAD + 6 H+ + 2 IscS sulfur acceptor protein + IscU with bound [2Fe-2S] cluster in the cytosol. ISC [2Fe-2S] Synthesis, encoded by ECs4738 and ECs3396 and ECs3395.
- 4 H+ + IscU with bound [2Fe-2S] cluster → [2Fe-2S] iron-sulfur cluster + IscU scaffold protein in the cytosol. ISC [2Fe-2S] Transfer, encoded by ECs3394 and ECs3395.
- ATP + FADH2 + 2 Fe2+ + H2O + SufBCD scaffold complex + 2 SufSE with bound sulfur → ADP + FAD + 7 H+ + Phosphate + SufBCD with bound [2Fe-2S] cluster + 2 SufSE sulfur acceptor complex in the cytosol. SUF [2Fe-2S] Synthesis, encoded by ECs4738 and ECs2390 and ECs2389 and ECs2388 and ECs2386 and ECs2387.
- ATP + FADH2 + 2 Fe2+ + H2O + SufBCD with bound [2Fe-2S] cluster + 2 SufSE with bound sulfur → ADP + FAD + 7 H+ + Phosphate + SufBCD with two bound [2Fe-2S] clusters + 2 SufSE sulfur acceptor complex in the cytosol. SUF [2Fe-2S] Synthesis II, encoded by ECs4738 and ECs2390 and ECs2389 and ECs2388 and ECs2386 and ECs2387.
- FADH2 + 2 H+ + SufBCD with two bound [2Fe-2S] clusters → FAD + SufBCD with bound [4Fe-4S] cluster in the cytosol. SUF [4Fe-4S] Reduction, encoded by ECs2390 and ECs2389 and ECs2388.
- 4 H+ + SufBCD with bound [4Fe-4S] cluster → [4Fe-4S] iron-sulfur cluster + SufBCD scaffold complex in the cytosol. SUF [4Fe-4S] Transfer, encoded by ECs2391 and ECs2390 and ECs2389 and ECs2388.
- [4Fe-4S] iron-sulfur cluster + 2 S-Adenosyl-L-methionine + H+ + NAD+ + octanoate (protein bound) → [2Fe-2S] iron-sulfur cluster + 2 5'-Deoxyadenosine + 2 Fe2+ + lipoate (protein bound) + 2 L-Methionine + NADH in the cytosol. Lipoate synthase, encoded by ECs0666.
- 5'-Deoxyadenosine + H2O → 5'-deoxyribose + Adenine in the cytosol. 5'-deoxyadenosine nuclosidase, encoded by ECs0163.
- Fe2+ + sirohydrochlorin → 3 H+ + Siroheme in the cytosol. sirohydrochlorin ferrochelatase (EC 4.99.1.4), encoded by ECs4219.
- [2Fe-1S] desulfurated iron-sulfur cluster + ATP + H2O + SufBCD scaffold complex + SufSE with bound sulfur → ADP + 5 H+ + Phosphate + SufBCD with bound [2Fe-2S] cluster + SufSE sulfur acceptor complex in the cytosol. SUF [2Fe-2S] regeneration, encoded by ECs2390 and ECs2389 and ECs2388 and ECs2386 and ECs2387.
- 4 H+ + SufBCD with bound [2Fe-2S] cluster → [2Fe-2S] iron-sulfur cluster + SufBCD scaffold complex in the cytosol. SUF [2Fe-2S] Transfer, encoded by ECs2391 and ECs2390 and ECs2389 and ECs2388.
- L-Cysteine + SufSE sulfur acceptor complex → L-Alanine + SufSE with bound sulfur in the cytosol. SUF Cysteine desulfuration, encoded by ECs2386 and ECs2387.
- IscS with bound sulfur + MoaD Protein with bound AMP + NADH → AMP + IscS sulfur acceptor protein + MoaD Protein with thiocarboxylate + NAD+ in the cytosol. MoaD sulfuration (nadh, assumed), encoded by ECs3396 and ECs0862.
- cyclic pyranopterin monophosphate + Cu2+ + 2 MoaD Protein with thiocarboxylate → 5 H+ + 2 MoaD Protein with carboxylate + molybdopterin in the cytosol. molybdopterin synthase, encoded by ECs0862 and ECs0863.
- ATP + H+ + MoaD Protein with carboxylate → MoaD Protein with bound AMP + Diphosphate in the cytosol. molybdopterin synthase sulfurylase, encoded by ECs0904.
- ATP + H+ + molybdopterin → adenylated molybdopterin + Diphosphate in the cytosol. molybdopterin adenylyltransferase (EC 2.7.7.75), encoded by ECs0009.
- molybdenum cofactor + adenylated molybdopterin → AMP + bis-molybdenum cofactor + Cu2+ in the cytosol. bis-molybdenum cofactor synthase, encoded by ECs0905.
- bis-molybdenum cofactor + GTP + H+ → bis-molybdopterin mono-guanine dinucleotide + Diphosphate in the cytosol. bis-molybdopterin guanine dinucleotide synthase (single GDP), encoded by ECs4780 or (ECs4780 and ECs4779).
- bis-molybdopterin mono-guanine dinucleotide + GTP + H+ → bis-molybdopterin guanine dinucleotide + Diphosphate in the cytosol. bis-molybdopterin guanine dinucleotide synthase, encoded by ECs4780 or (ECs4780 and ECs4779).
- adenylated molybdopterin + tungsten binding cofactor → AMP + tungsten bispterin cofactor + Cu2+ in the cytosol. tungsten bispterin cofactor synthase, encoded by ECs0905.
- tungsten bispterin cofactor + GTP + H+ → tungsten bispterin cofactor mono-guanine dinucleotide + Diphosphate in the cytosol. tungsten bispterin guanine dinucleotide synthase (single GDP), encoded by ECs4780 or (ECs4780 and ECs4779).
- tungsten bispterin cofactor mono-guanine dinucleotide + GTP + H+ → tungsten bispterin cofactor guanine dinucleotide + Diphosphate in the cytosol. tungsten bispterin guanine dinucleotide synthase, encoded by ECs4780 or (ECs4780 and ECs4779).
- 2 H+ + Molybdate + adenylated molybdopterin → AMP + Cu2+ + H2O + molybdenum cofactor in the cytosol. molybdenum cofactor synthase, encoded by ECs0905.
- CTP + H+ + molybdenum cofactor → molybdopterin cytosine dinucleotide + Diphosphate in the cytosol. molybdopterin cytidine dinucleotide synthase, encoded by ECs3750.
- GTP + H+ + molybdenum cofactor → molybdopterin guanine dinucleotide + Diphosphate in the cytosol. molybdopterin guanine dinucleotide synthase, encoded by ECs4780 or (ECs4780 and ECs4779).
- 2 H+ + adenylated molybdopterin + tungstate → AMP + Cu2+ + H2O + tungsten binding cofactor in the cytosol. tungsten pterin cofactor synthase, encoded by ECs0905.
- ATP + L-Cysteine + 1-deoxy-D-xylulose 5-phosphate + L-Tyrosine → 4-Hydroxy-benzyl-alcohol + 4-Methyl-5-(2-phosphoethyl)-thiazole + L-Alanine + AMP + CO2 + H2O + H+ + Diphosphate in the cytosol. thiazole phosphate synthesis, encoded by ECs3396 and ECs4915 and (ECs4913 and ECs4914) and ECs0477 and ECs5575.
- ATP + L-Cysteine + L-Glutamate → ADP + gamma-L-Glutamyl-L-cysteine + H+ + Phosphate in the cytosol. gamma-glutamylcysteine synthetase (EC 6.3.2.2), encoded by ECs3550.
- ATP + gamma-L-Glutamyl-L-cysteine + Glycine → ADP + Reduced glutathione + H+ + Phosphate in the cytosol. glutathione synthetase (EC 6.3.2.3), encoded by ECs3823.
- Formaldehyde + Reduced glutathione ⇌ hydroxymethylglutathione in the cytosol. formaldehyde glutathione ligase (spontaneous) (EC 4.4.1.22), spontaneous (no gene).
- hydroxymethylglutathione + NAD+ ⇌ S-Formylglutathione + H+ + NADH in the cytosol. formaldehyde dehydrogenase (EC 1.1.1, 1.1.1.284), encoded by ECs0411.
- S-Formylglutathione + H2O → Formate + Reduced glutathione + H+ in the cytosol. S-Formylglutathione hydralase (EC 3.1.2.12), encoded by ECs3046 or ECs0410.
- Oxidized glutathione + H+ + NADPH ⇌ 2 Reduced glutathione + NADP+ in the cytosol. glutathione oxidoreductase (EC 1.8.1.7), encoded by ECs4372.
- ATP + L-Glutamate + tRNA (Glu) → AMP + L-Glutamyl-tRNA(Glu) + Diphosphate in the cytosol. Glutamyl-tRNA synthetase (EC 6.1.1, 6.1.1.17, 6.1.1.24), encoded by ECs3278.
- L-Glutamyl-tRNA(Glu) + H+ + NADPH → L-Glutamate 1-semialdehyde + NADP+ + tRNA (Glu) in the cytosol. glutamyl-tRNA reductase (EC 1.2.1.70), encoded by ECs1715.
- L-Glutamate 1-semialdehyde ⇌ 5-Amino-4-oxopentanoate in the cytosol. glutamate-1-semialdehyde aminotransferase (EC 5.4.3.8), encoded by ECs0158.
- 2 5-Amino-4-oxopentanoate → 2 H2O + H+ + Porphobilinogen in the cytosol. porphobilinogen synthase (EC 4.2.1.24), encoded by ECs0423.
- H2O + 4 Porphobilinogen → Hydroxymethylbilane + 4 Ammonium in the cytosol. hydroxymethylbilane synthase (EC 2.5.1.61, 4.3.1.8), encoded by ECs4735.
- Hydroxymethylbilane → H2O + Uroporphyrinogen III in the cytosol. uroporphyrinogen-III synthase (EC 4.2.1.75), encoded by ECs4734.
- 2 S-Adenosyl-L-methionine + Uroporphyrinogen III → 2 S-Adenosyl-L-homocysteine + dihydrosirohydrochlorin + H+ in the cytosol. uroporphyrinogen methyltransferase (EC 2.1.1.107), encoded by ECs4733 or ECs4219.
- dihydrosirohydrochlorin + NAD+ → H+ + NADH + sirohydrochlorin in the cytosol. sirohydrochlorin dehydrogenase (NAD) (EC 1.3.1.76), encoded by ECs4219.
- Co2+ + dihydrosirohydrochlorin → Cobalt-precorrin-2 + 2 H+ in the cytosol. Sirohydrochlorin cobaltochelatase (EC 4.99.1.3), encoded by ECs4219.
- 4 H+ + Uroporphyrinogen III → 4 CO2 + Coproporphyrinogen III in the cytosol. uroporphyrinogen decarboxylase (uroporphyrinogen III) (EC 4.1.1.37), encoded by ECs4920.
- Coproporphyrinogen III + 2 H+ + O2 → 2 CO2 + 2 H2O + Protoporphyrinogen IX in the cytosol. coproporphyrinogen oxidase (O2 required) (EC 1.3.3.3), encoded by ECs3307.

Subsystem: Cofactor and Prosthetic Group Biosynthesis